Purine and Pyrimidine Biosynthesis in an organism or community that the file does not name
Subsystem of ModelinRefCondition_4mpetz (SystemsBioinformatics/cbmpy), a genome-scale metabolic model of an organism or community that the file does not name. It holds 17 reactions.
The model file names no subsystems; reactions are grouped by the subsystem or pathway that their identifiers have in BiGG, VMH, KEGG or MetaCyc, so a group may be only a fragment of its pathway.

1. CTP synthase (glutamine), EC 6.3.4.2
   ATP + H2O + L-Glutamine + UTP => ADP + 2 H+ + Phosphate + L-Glutamate + CTP  (cytosol)

2. aspartate carbamoyltransferase, EC 2.1.3.2
   L-Aspartate + Carbamoyl phosphate => H+ + Phosphate + N-Carbamoyl-L-aspartate  (cytosol)

3. dihydroorotase, EC 3.5.2.3
   H2O + (S)-Dihydroorotate <=> H+ + N-Carbamoyl-L-aspartate  (cytosol)

4. adenylosuccinate lyase, EC 4.3.2.2
   (S)-2-[5-Amino-1-(5-phospho-D-ribosyl)imidazole-4-carboxamido]succinate <=> 5-Amino-1-(5-Phospho-D-ribosyl)imidazole-4-carboxamide + Fumarate  (cytosol)

5. phosphoribosylaminoimidazolecarboxamide formyltransferase, EC 2.1.2.3
   5-Amino-1-(5-Phospho-D-ribosyl)imidazole-4-carboxamide + 10-Formyltetrahydrofolate <=> 5-Formamido-1-(5-phospho-D-ribosyl)imidazole-4-carboxamide + 5,6,7,8-Tetrahydrofolate  (cytosol)

6. IMP cyclohydrolase, EC 2.1.2.3, 3.5.4.10
   H2O + IMP <=> 5-Formamido-1-(5-phospho-D-ribosyl)imidazole-4-carboxamide  (cytosol)

7. phosphoribosylglycinamide formyltransferase, EC 2.1.2.2
   10-Formyltetrahydrofolate + N1-(5-Phospho-D-ribosyl)glycinamide <=> H+ + 5,6,7,8-Tetrahydrofolate + N2-Formyl-N1-(5-phospho-D-ribosyl)glycinamide  (cytosol)

8. phosphoribosylformylglycinamidine synthase, EC 6.3.5.3
   ATP + H2O + L-Glutamine + N2-Formyl-N1-(5-phospho-D-ribosyl)glycinamide => ADP + H+ + Phosphate + L-Glutamate + 2-(Formamido)-N1-(5-phospho-D-ribosyl)acetamidine  (cytosol)

9. phosphoribosylaminoimidazole synthase, EC 6.3.3.1
   ATP + 2-(Formamido)-N1-(5-phospho-D-ribosyl)acetamidine => ADP + 2 H+ + Phosphate + 5-amino-1-(5-phospho-D-ribosyl)imidazole  (cytosol)

10. adenylsuccinate lyase, EC 4.3.2.2
   N6-(1,2-Dicarboxyethyl)-AMP <=> AMP + Fumarate  (cytosol)

11. IMP dehydrogenase, EC 1.1.1.205
   NAD+ + H2O + IMP => H+ + NADH + Xanthosine 5'-phosphate  (cytosol)

12. GMP synthase, EC 6.3.5.2
   ATP + Ammonium + Xanthosine 5'-phosphate => 2 H+ + Diphosphate + AMP + GMP  (cytosol)

13. GMP synthase, EC 6.3.5.2
   ATP + H2O + L-Glutamine + Xanthosine 5'-phosphate => 2 H+ + Diphosphate + L-Glutamate + AMP + GMP  (cytosol)

14. adenylosuccinate synthase, EC 6.3.4.4
   GTP + L-Aspartate + IMP => 2 H+ + Phosphate + N6-(1,2-Dicarboxyethyl)-AMP + GDP  (cytosol)

15. orotidine-5'-phosphate decarboxylase, EC 4.1.1.23
   H+ + Orotidine 5'-phosphate => CO2 + UMP  (cytosol)

16. orotate phosphoribosyltransferase, EC 2.4.2.10
   Diphosphate + Orotidine 5'-phosphate <=> 5-Phospho-alpha-D-ribose 1-diphosphate + Orotate  (cytosol)

17. glutamine phosphoribosyldiphosphate amidotransferase, EC 2.4.2.14
   H2O + L-Glutamine + 5-Phospho-alpha-D-ribose 1-diphosphate => Diphosphate + L-Glutamate + 5-Phospho-beta-D-ribosylamine  (cytosol)